One subsystem of AGORA2 Staphylococcus aureus subsp aureus 21236, a genome-scale metabolic model of Staphylococcus aureus subsp aureus 21236, version 2.01: 3 reactions and 8 genes.

1. Superoxide Dismutase, EC 1.15.1.1
   2 H+ + 2 superoxide -> Hydrogen peroxide + O2  (cytosol)
   Genes: (SA21236_RS08595 or SA21236_RS06100) or (SA21236_RS06100 or SA21236_RS08595)

2. hydrogen peroxide reductase (thioredoxin), EC 1.11.1.7
   Hydrogen peroxide + Reduced thioredoxin -> 2 H2O + Oxidized thioredoxin  (cytosol)
   Genes: SA21236_RS06770 or SA21236_RS08450 or SA21236_RS16545 or SA21236_RS15065 or SA21236_RS11825

3. Hydrogen-Peroxide:Hydrogen-Peroxide Oxidoreductase Ec:1.11.1.6
   2 Hydrogen peroxide -> 2 H2O + O2  (cytosol)
   Genes: SA21236_RS12665

Subsystem: ROS detoxification